AGORA2 Enterococcus durans ERR2230121: Folate metabolism
Organism: Enterococcus durans ERR2230121
12 reactions and 9 genes.

reaction | equation | compartment | EC | gene rule | PMID
ADCS: 4-amino-4-deoxychorismate synthase | chorismate + L-glutamine => 4-amino-4-deoxychorismate + L-glutamate | cytosol | 2.6.1.85 | ERR2230121.contigs.RAST.CDS.1459 | -
DHFS: dihydrofolate synthase | ATP + Dihydropteroate + L-glutamate => ADP + 7,8-Dihydrofolate + H+ + phosphate | cytosol | 6.3.2.12 | ERR2230121.contigs.RAST.CDS.2826 and ERR2230121.contigs.RAST.CDS.2826 | -
DHFOR2: dihydrofolate reductase | 7,8-Dihydrofolate + NADP+ <=> Folate + NADPH | cytosol | 1.5.1.3 | ERR2230121.contigs.RAST.CDS.2779 or ERR2230121.contigs.RAST.CDS.1218 or ERR2230121.contigs.RAST.CDS.1007 | -
DHFR: Dihydrofolate Reductase | 7,8-Dihydrofolate + H+ + NADPH <=> NADP+ + 5,6,7,8-Tetrahydrofolate | cytosol | 1.5.1.3 | ERR2230121.contigs.RAST.CDS.2779 or ERR2230121.contigs.RAST.CDS.1218 or ERR2230121.contigs.RAST.CDS.1007 | -
FPGS_tm: TetrahydrofolateL-glutamate gamma-ligase (ADP-forming) | ATP + L-glutamate + 5,6,7,8-Tetrahydrofolate => ADP + H+ + phosphate + Tetrahydrofolyl-[Glu](2) | cytosol | 6.3.2.17 | ERR2230121.contigs.RAST.CDS.2826 and ERR2230121.contigs.RAST.CDS.2826 | -
FTHFL: Formate-Tetrahydrofolate Ligase | ATP + Formate + 5,6,7,8-Tetrahydrofolate => 10-Formyltetrahydrofolate + ADP + phosphate | cytosol | 6.3.2.17 | ERR2230121.contigs.RAST.CDS.2606 | -
FPGS7: Folylpolyglutamate Synthetase (10Fthf) | 10-Formyltetrahydrofolate + ATP + 4 L-glutamate => 10-formyltetrahydrofolate-[Glu](5) + ADP + 3 H2O + H+ + phosphate | cytosol | 6.3.2.17 | ERR2230121.contigs.RAST.CDS.2826 and ERR2230121.contigs.RAST.CDS.2826 | -
MTHFC: Methenyltetrahydrofolate Cyclohydrolase | H2O + 5,10-Methenyltetrahydrofolate <=> 10-Formyltetrahydrofolate + H+ | cytosol | 3.5.4.9 | ERR2230121.contigs.RAST.CDS.2606 or (ERR2230121.contigs.RAST.CDS.2361 and ERR2230121.contigs.RAST.CDS.2361) | -
DNTPPA: Dihydroneopterin triphosphate pyrophosphatase | 7,8-dihydroneopterin 3-triphosphate(4-) + H2O => Dihydroneopterin monophosphate + H+ + Diphosphate | cytosol | 3.6.1.- | ERR2230121.contigs.RAST.CDS.2717 | -
FTHFCL: 5-Formethyltetrahydrofolate Cyclo-Ligase | 5-formyltetrahydrofolate(2-) + ATP => ADP + 5,10-Methenyltetrahydrofolate + phosphate | cytosol | 6.3.3.2 | ERR2230121.contigs.RAST.CDS.2773 | -
MTHFD: Methylenetetrahydrofolate Dehydrogenase (NADP) | 5,10-Methylenetetrahydrofolate + NADP+ <=> 5,10-Methenyltetrahydrofolate + NADPH | cytosol | 1.5.1.5 | ERR2230121.contigs.RAST.CDS.2361 and ERR2230121.contigs.RAST.CDS.2361 | -
METFR: methylenetetrahydrofolate reductase NADPH2 | 5-Methyltetrahydrofolate + NADP+ <=> 2 H+ + 5,10-Methylenetetrahydrofolate + NADPH | cytosol | 1.5.1.20 | - | -